iECW_1372 (Elkiscoming/network-science): Arginine and Proline Metabolism
Organism: an organism or community that the file does not name
41 reactions and 41 genes.

1. Acetylornithine deacetylase (ACODA), EC 3.5.1.14, 3.5.1.16
   H2O + N2-Acetyl-L-ornithine → Ornithine + Acetate  (cytosol)
   Genes: argE [ECW_m4313]

2. Ornithine carbamoyltransferase (OCBT), EC 2.1.3.3
   Carbamoyl phosphate + Ornithine ⇌ L-Citrulline + H+ + Phosphate  (cytosol)
   Genes: argI [ECW_m4614]

3. Argininosuccinate synthase (ARGSS), EC 6.3.4.5
   ATP + L-Aspartate + L-Citrulline → Diphosphate + N(omega)-(L-Arginino)succinate + H+ + AMP  (cytosol)
   Genes: argG [ECW_m3444]

4. Argininosuccinate lyase (ARGSL), EC 4.3.2.1
   N(omega)-(L-Arginino)succinate ⇌ Fumarate + L-Arginine  (cytosol)
   Genes: argH [ECW_m4316]

5. Arginine decarboxylase (ARGDC), EC 4.1.1.19
   L-Arginine + H+ → Agmatine + CO2  (cytosol)
   Genes: adiA [ECW_m4477]

6. Agmatinase (AGMT), EC 3.5.3.11
   Agmatine + H2O → Putrescine + Urea  (cytosol)
   Genes: speB [ECW_m3196]

7. Putrescine Transaminase (PTRCTA), EC 2.6.1.29, 2.6.1.82
   2-Oxoglutarate + Putrescine → L-Glutamate + 4-Aminobutanal  (cytosol)
   Genes: ygjG [ECW_m3340]

8. Aminobutyraldehyde dehydrogenase (ABUTD), EC 1.2.1.-, 1.2.1.19, 1.2.1.3
   H2O + 4-Aminobutanal + NAD+ → 4-Aminobutanoate + 2 H+ + NADH  (cytosol)
   Genes: ydcW [ECW_m1572]

9. 4-aminobutyrate transaminase (ABTA), EC 2.6.1.19
   2-Oxoglutarate + 4-Aminobutanoate → L-Glutamate + Succinic semialdehyde  (cytosol)
   Genes: gabT [ECW_m2859] or puuE [ECW_m1398]

10. N-acetylglutamate synthase (ACGS), EC 2.3.1.1
   L-Glutamate + Acetyl-CoA → N-Acetyl-L-glutamate + CoA + H+  (cytosol)
   Genes: argA [ECW_m3060]

11. Acetylglutamate kinase (ACGK), EC 2.7.2.8
   N-Acetyl-L-glutamate + ATP → N-Acetyl-L-glutamyl 5-phosphate + ADP  (cytosol)
   Genes: argB [ECW_m4315]

12. N-acetyl-g-glutamyl-phosphate reductase (AGPR), EC 1.2.1.38
   NADP+ + N-Acetyl-L-glutamate 5-semialdehyde + Phosphate ⇌ NADPH + N-Acetyl-L-glutamyl 5-phosphate + H+  (cytosol)
   Genes: argC [ECW_m4314]

13. Acetylornithine transaminase (ACOTA), EC 2.6.1.11
   2-Oxoglutarate + N2-Acetyl-L-ornithine ⇌ L-Glutamate + N-Acetyl-L-glutamate 5-semialdehyde  (cytosol)
   Genes: astC [ECW_m1917] or argD [ECW_m3615]

14. N-acetylornithine deacetylase (NACODA)
   H2O + N-Acetyl-L-glutamate 5-semialdehyde → L-Glutamate 5-semialdehyde + Acetate  (cytosol)
   Genes: argE [ECW_m4313]

15. L-glutamate 5-semialdehyde dehydratase (spontaneous) (G5SADs)
   L-Glutamate 5-semialdehyde → 1-Pyrroline-5-carboxylate + H2O + H+  (cytosol)
   Genes: none (spontaneous)

16. 1-pyrroline-5-carboxylate dehydrogenase (P5CD), EC 1.2.1.88, 1.5.1.12
   2 H2O + NAD+ + 1-Pyrroline-5-carboxylate → L-Glutamate + H+ + NADH  (cytosol)
   Genes: putA [ECW_m1124]

17. Glutamate 5-kinase (GLU5K), EC 2.7.2.11
   L-Glutamate + ATP → L-Glutamate 5-phosphate + ADP  (cytosol)
   Genes: proB [ECW_m0356]

18. Glutamate-5-semialdehyde dehydrogenase (G5SD), EC 1.2.1.41
   NADPH + H+ + L-Glutamate 5-phosphate → L-Glutamate 5-semialdehyde + NADP+ + Phosphate  (cytosol)
   Genes: proA [ECW_m0357]

19. 2-keto-4-methylthiobutyrate transamination (UNK3), EC 2.6.1.5, 2.6.1.57
   L-Glutamate + 2-keto-4-methylthiobutyrate → 2-Oxoglutarate + L-Methionine  (cytosol)
   Genes: gsiC [ECW_m0889]

20. Succinylornithine transaminase (SOTA), EC 2.6.1.81
   N2-Succinyl-L-ornithine + 2-Oxoglutarate → L-Glutamate + N2-Succinyl-L-glutamate 5-semialdehyde  (cytosol)
   Genes: astC [ECW_m1917]

21. Succinylglutamic semialdehyde dehydrogenase (SGSAD), EC 1.2.1.71
   H2O + N2-Succinyl-L-glutamate 5-semialdehyde + NAD+ → N2-Succinyl-L-glutamate + 2 H+ + NADH  (cytosol)
   Genes: astD [ECW_m1915]

22. Succinylglutamate desuccinylase (SGDS), EC 3.5.1.96
   N2-Succinyl-L-glutamate + H2O → L-Glutamate + Succinate  (cytosol)
   Genes: astE [ECW_m1913]

23. Pyrroline-5-carboxylate reductase (P5CR), EC 1.5.1.2
   1-Pyrroline-5-carboxylate + NADPH + 2 H+ → L-Proline + NADP+  (cytosol)
   Genes: proC [ECW_m0456]

24. Proline dehydrogenase (PROD2), EC 1.5.-.-, 1.5.99.8
   L-Proline + FAD → 1-Pyrroline-5-carboxylate + FADH2 + H+  (cytosol)
   Genes: putA [ECW_m1124]

25. Gamma-hydroxybutyrate dehydrogenase (NADH) (GHBDHx), EC 1.1.1.61
   Succinic semialdehyde + H+ + NADH ⇌ NAD+ + Gamma-hydroxybutyrate  (cytosol)
   Genes: yihU [ECW_m4186]

26. Succinate-semialdehyde dehydrogenase (NAD) (SSALx), EC 1.2.1.16, 1.2.1.24
   H2O + Succinic semialdehyde + NAD+ → Succinate + 2 H+ + NADH  (cytosol)
   Genes: sad [ECW_m1654]

27. Succinate-semialdehyde dehydrogenase (NADP) (SSALy), EC 1.2.1.16, 1.2.1.79
   H2O + NADP+ + Succinic semialdehyde → NADPH + Succinate + 2 H+  (cytosol)
   Genes: gabD [ECW_m2858] or sad [ECW_m1654]

28. Spermidine synthase (SPMS), EC 2.5.1.16
   Putrescine + S-Adenosylmethioninamine → Spermidine + 5-Methylthioadenosine + H+  (cytosol)
   Genes: speE [ECW_m0118]

29. Methylthioadenosine nucleosidase (MTAN), EC 3.2.2.16, 3.2.2.9
   5-Methylthioadenosine + H2O → Adenine + 5-Methylthio-D-ribose  (cytosol)
   Genes: mtn [ECW_m0156]

30. Glutathionylspermidine synthetase (GSPMDS), EC 6.3.1.8, 6.3.1.9
   Spermidine + ATP + Reduced glutathione → Glutathionylspermidine + H+ + ADP + Phosphate  (cytosol)
   Genes: gsp [ECW_m3262]

31. Glutathionylspermidine amidase (GSPMDA), EC 3.5.1.-, 3.5.1.78
   Glutathionylspermidine + H2O → Spermidine + Reduced glutathione  (cytosol)
   Genes: gsp [ECW_m3262]

32. Spermidine acetyltransferase (SPMDAT1), EC 2.3.1.57
   Spermidine + Acetyl-CoA → CoA + N1-Acetylspermidine + H+  (cytosol)
   Genes: speG [ECW_m1749]

33. Spermidine acetyltransferase (N8) (SPMDAT2), EC 2.3.1.57, 2.6.1.29
   Spermidine + Acetyl-CoA → N8-Acetylspermidine + CoA + H+  (cytosol)
   Genes: speG [ECW_m1749]

34. Arginine succinyltransferase (AST), EC 2.3.1.109
   L-Arginine + Succinyl-CoA → CoA + N2-Succinyl-L-arginine + H+  (cytosol)
   Genes: astA [ECW_m1916]

35. Succinylarginine dihydrolase (SADH), EC 3.5.3.23
   2 H2O + N2-Succinyl-L-arginine + 2 H+ → N2-Succinyl-L-ornithine + CO2 + 2 Ammonium  (cytosol)
   Genes: astB [ECW_m1914]

36. Ornithine Decarboxylase (ORNDC), EC 4.1.1.17
   Ornithine + H+ → Putrescine + CO2  (cytosol)
   Genes: speC [ECW_m3223] or speF [ECW_m0743]

37. Adenosylmethionine decarboxylase (ADMDC), EC 4.1.1.50
   H+ + S-Adenosyl-L-methionine → S-Adenosylmethioninamine + CO2  (cytosol)
   Genes: speD [ECW_m0117]

38. Aminopropylcadaverine synthase (APCS), EC 2.5.1, 2.5.1.16
   1,5-Diaminopentane + S-Adenosylmethioninamine → 5-Methylthioadenosine + H+ + N-3-aminopropyl-1,5-diaminopentane  (cytosol)
   Genes: speE [ECW_m0118]

39. Aminopeptidase (pro-gly) (AMPTASEPG)
   H2O + L-Prolinylglycine → L-Proline + Glycine  (cytosol)
   Genes: pepA [ECW_m4620] or pepD [ECW_m0351] or pepB [ECW_m2749] or pepN [ECW_m1042]

40. Arginine decarboxylase (ARGDCpp), EC 4.1.1.19
   H+ + L-Arginine → CO2 + Agmatine  (periplasm)
   Genes: speA [ECW_m3198]

41. Carbamoyl-phosphate synthase (glutamine-hydrolysing) (CBPS), EC 6.3.5.5
   2 ATP + Bicarbonate + H2O + L-Glutamine → Carbamoyl phosphate + L-Glutamate + 2 H+ + 2 ADP + Phosphate  (cytosol)
   Genes: carA [ECW_m0031] and carB [ECW_m0032]